Pathway: Biosynthesis of enediyne antibiotics - Streptomyces sp. RLB1-33
KEGG pathway strl01059
Organism: Streptomyces sp. RLB1-33 (Prokaryotes > Bacteria > Actinomycetota > Streptomyces)
The steps and any description are KEGG's general ones. This genome's genes are matched to them by orthology.
Class: Metabolism > Metabolism of terpenoids and polyketides

## Reactions
- 2-Hydroxy-5-methyl-1-naphthoate => 2,7-Dihydroxy-5-methyl-1-naphthoate. 2-Hydroxy-5-methyl-1-naphthoate + 2 Reduced ferredoxin + 2 H+ + Oxygen <=> 2,7-Dihydroxy-5-methyl-1-naphthoate + 2 Oxidized ferredoxin + H2O (R10796, EC 1.14.15.31). Catalysed by 2-hydroxy-5-methyl-1-naphthoate 7-hydroxylase: HEP84_00960, HEP84_08845, HEP84_38375, HEP84_39290.
- D-Mannose 1-phosphate <=> NDP-D-mannose (R11429). Catalysed by NDP-mannose synthase: HEP84_02940.
- NDP-D-mannose <=> NDP-4-oxo-6-deoxy-D-mannose (R11430). Catalysed by NDP-hexose 4,6-dehydratase: HEP84_02935.
- NDP-2-amino-4-oxo-2,6-dideoxy-D-galactose <=> NDP-2-amino-2,6-dideoxy-D-galactose (R11433). Catalysed by NDP-hexose 4-ketoreductase: HEP84_02945, HEP84_33270.

## Other genes on the map
- HEP84_06815: epoxide hydrolase family protein [K21159]
